Gut microbiome atlas model msp_0093: Riboflavin metabolism
Organism: [Clostridium] sp. CAG:62 (metagenomic species pangenome msp_0093)
10 reactions.
The model file names no subsystems; reactions are grouped by the subsystem or pathway that their identifiers have in BiGG, VMH, KEGG or MetaCyc, so a group may be only a fragment of its pathway.

reaction | equation | compartment | EC | gene rule | PMID
rxn00300: GTP 7,8-8,9-dihydrolase (pyrophosphate-forming) | 3 H2O + GTP -> PPi + Formate + H+ + 2,5-Diamino-6-(5'-phosphoribosylamino)-4-pyrimidineone | cytosol | 3.5.4.25 | - | -
rxn02475: 2,5-Diamino-6-hydroxy-4-(5-phosphoribosylamino)-pyrimidine | H2O + H+ + 2,5-Diamino-6-(5'-phosphoribosylamino)-4-pyrimidineone -> NH3 + 5-Amino-6--5-phosphoribosylaminouracil | cytosol | 3.5.4.26 | - | -
rxn02474: 5-amino-6-(5-phosphoribitylamino)uracil:NADP+ 1'-oxidoreductase | NADPH + H+ + 5-Amino-6--5-phosphoribosylaminouracil -> NADP + 5-Amino-6--5-phosphoribitylaminouracil | cytosol | 1.1.1.193 | - | -
rxn05039: pyrimidine phosphatase | H2O + 5-Amino-6--5-phosphoribitylaminouracil -> Phosphate + H+ + 4--1-D-Ribitylamino-5-aminouracil | cytosol | 3.1.3.- | - | -
rxn03080: 6,7-Dimethyl-8-(1-D-ribityl)lumazine:6,7-dimethyl-8-(1-D-ribityl) | 4--1-D-Ribitylamino-5-aminouracil + 3-4-dihydroxy-2-butanone4-phosphate <-> 2 H2O + Phosphate + H+ + 6-7-Dimethyl-8--1-D-ribityllumazine | cytosol | 2.5.1.9 | - | -
rxn00048: 6,7-Dimethyl-8-(1-D-ribityl)lumazine:6,7-dimethyl-8-(1-D-ribityl) | 2 6-7-Dimethyl-8--1-D-ribityllumazine -> Riboflavin + 4--1-D-Ribitylamino-5-aminouracil | cytosol | 2.5.1.9 | - | -
rxn00392: ATP:riboflavin 5'-phosphotransferase | ATP + Riboflavin -> ADP + FMN | cytosol | 2.7.1.26 | - | -
rxn00122: ATP:FMN adenylyltransferase | ATP + FMN -> PPi + FAD | cytosol | 2.7.7.2 | - | -
rxn00391: Riboflavin-5-phosphate phosphohydrolase (acid optimum) | H2O + FMN -> Phosphate + H+ + Riboflavin | cytosol | 3.1.3.2 | - | -
rxn05040: 3,4-Dihydroxy-2-butanone 4-phosphate synthase | D-Ribulose5-phosphate -> Formate + H+ + 3-4-dihydroxy-2-butanone4-phosphate | cytosol | 4.1.99.12 | - | -